Mannose Metabolism in an organism or community that the file does not name
Subsystem of Clostridium beijerincki beijerinckii NCIMB 8052 SEED model (ModelSEED/ProjectNotebooks), a genome-scale metabolic model of an organism or community that the file does not name. It holds 3 reactions and 3 genes.

- D-mannose-6-phosphate ⇌ D-fructose-6-phosphate in the cytosol. D-Mannose-6-phosphate ketol-isomerase (EC 5.3.1.8), encoded by peg.990.
- D-mannose-6-phosphate ⇌ D-Mannose1-phosphate in the cytosol. D-Mannose 6-phosphate 1,6-phosphomutase (EC 5.4.2.8), encoded by peg.977.
- GDP + D-Mannose1-phosphate ⇌ Phosphate + H+ + GDP-mannose in the cytosol. GDP:D-mannose-1-phosphate guanylyltransferase (EC 2.7.7.22), encoded by peg.316.

Genes: peg.316, peg.990, peg.977